KB1 (AGStecher/OMM12-Resource): heterolactic fermentation
Organism: Enterococcus faecalis
53 reactions and 17 genes.

1. ATP:D-glucose 6-phosphotransferase (rxn00216_c0), EC 2.7.1.1, 2.7.1.2
   D-Glucose + ATP → H+ + ADP + D-glucose-6-phosphate  (cytosol)
   Genes: QQR11134_1
   KEGG R00299; MetaNetX MNXR100612

2. D-glucose-6-phosphate aldose-ketose-isomerase (rxn00558_c0), EC 5.3.1.9
   D-glucose-6-phosphate ⇌ D-fructose-6-phosphate  (cytosol)
   Genes: QQR12115_1
   KEGG R00771; MetaNetX MNXR106678

3. beta-D-Glucose 6-phosphate ketol-isomerase (rxn02380_c0), EC 5.3.1.9
   beta-D-Glucose 6-phosphate ⇌ D-fructose-6-phosphate  (cytosol)
   Genes: QQR12115_1

4. D-glucose-6-phosphate:NADP+ 1-oxidoreductase (rxn00604_c0), EC 1.1.1.49
   NADP + D-glucose-6-phosphate ⇌ H+ + NADPH + 6-phospho-D-glucono-1-5-lactone  (cytosol)
   Genes: QQR11709_1
   KEGG R00835; MetaNetX MNXR99907

5. 6-Phospho-D-glucono-1,5-lactone lactonohydrolase (rxn01476_c0), EC 3.1.1.31
   H2O + 6-phospho-D-glucono-1-5-lactone → H+ + 6-Phospho-D-gluconate  (cytosol)
   Genes: QQR12443_1
   KEGG R02035; MetaNetX MNXR102539

6. beta-D-Glucose-6-phosphate:NADP+ 1-oxoreductase (rxn01975_c0), EC 1.1.1.49
   NADP + beta-D-Glucose 6-phosphate ⇌ H+ + NADPH + 6-phospho-D-glucono-1-5-lactone  (cytosol)
   Genes: QQR11709_1
   KEGG R02736; MetaNetX MNXR99903

7. D-glucose-6-phosphate:NADP+ 1-oxidoreductase (rxn15072_c0), EC 1.1.1.49
   NADP + 6-O-phosphonato-alpha-D-glucopyranose ⇌ H+ + NADPH + 6-phospho-D-glucono-1-5-lactone  (cytosol)
   Genes: QQR11709_1

8. alpha-D-Glucose 6-phosphate ketol-isomerase (rxn01977_c0), EC 5.3.1.9
   D-glucose-6-phosphate ⇌ beta-D-Glucose 6-phosphate  (cytosol)
   Genes: QQR12115_1

9. 2-phospho-D-glycerate hydro-lyase (phosphoenolpyruvate-forming) (rxn00459_c0), EC 4.2.1.11
   2-Phospho-D-glycerate ⇌ H2O + Phosphoenolpyruvate  (cytosol)
   Genes: QQR12477_1
   KEGG R00658; MetaNetX MNXR97932

10. ATP:pyruvate 2-O-phosphotransferase (rxn00148_c0), EC 2.7.1.40
   H+ + ADP + Phosphoenolpyruvate → Pyruvate + ATP  (cytosol)
   Genes: QQR11745_1
   KEGG R00200; MetaNetX MNXR103371

11. (S)-Lactate:NAD+ oxidoreductase (rxn00499_c0), EC 1.1.1.27
   NAD + L-Lactate ⇌ H+ + Pyruvate + NADH  (cytosol)
   Genes: QQR13465_1
   KEGG R00703; MetaNetX MNXR101040

12. (R)-Lactate:NAD+ oxidoreductase (rxn00500_c0), EC 1.1.1.28
   NAD + D-Lactate ⇌ H+ + Pyruvate + NADH  (cytosol)
   KEGG R00704; MetaNetX MNXR101037

13. GTP:pyruvate 2-O-phosphotransferase (rxn00304_c0), EC 2.7.1.40
   H+ + Phosphoenolpyruvate + GDP → Pyruvate + GTP  (cytosol)
   Genes: QQR11745_1
   KEGG R00430; MetaNetX MNXR100460

14. CTP:pyruvate 2-O-phosphotransferase (rxn00411_c0), EC 2.7.1.40
   H+ + Phosphoenolpyruvate + CDP → Pyruvate + CTP  (cytosol)
   Genes: QQR11745_1
   KEGG R00572; MetaNetX MNXR103373

15. UTP:pyruvate 2-O-phosphotransferase (rxn00460_c0), EC 2.7.1.40
   H+ + UDP + Phosphoenolpyruvate → Pyruvate + UTP  (cytosol)
   Genes: QQR11745_1
   KEGG R00659; MetaNetX MNXR103372

16. ITP:pyruvate 2-O-phosphotransferase (rxn00517_c0), EC 2.7.1.40
   H+ + Phosphoenolpyruvate + IDP → Pyruvate + ITP  (cytosol)
   Genes: QQR11745_1
   KEGG R00724; MetaNetX MNXR103374

17. dATP:pyruvate 2-O-phosphotransferase (rxn00840_c0), EC 2.7.1.40
   H+ + Phosphoenolpyruvate + dADP → Pyruvate + dATP  (cytosol)
   Genes: QQR11745_1
   KEGG R01138; MetaNetX MNXR97145

18. dGTP:pyruvate 2-O-phosphotransferase (rxn01354_c0), EC 2.7.1.40
   H+ + Phosphoenolpyruvate + dGDP → Pyruvate + dGTP  (cytosol)
   Genes: QQR11745_1
   KEGG R01858; MetaNetX MNXR95613

19. NTP:pyruvate O2-phosphotransferase (rxn01667_c0), EC 2.7.1.40
   H+ + Phosphoenolpyruvate + NDP → Pyruvate + NTP  (cytosol)
   Genes: QQR11745_1
   KEGG R02320; MetaNetX MNXR107441

20. Ethanol:NAD+ oxidoreductase (rxn00543_c0), EC 1.1.1.1
   NAD + Ethanol ⇌ H+ + NADH + Acetaldehyde  (cytosol)
   Genes: QQR11613_1
   KEGG R00754; MetaNetX MNXR95725

21. acetaldehyde:NAD+ oxidoreductase (CoA-acetylating) (rxn00171_c0), EC 1.2.1.10
   NAD + CoA + Acetaldehyde ⇌ H+ + NADH + Acetyl-CoA  (cytosol)
   Genes: QQR11613_1
   KEGG R00228; MetaNetX MNXR95210

22. acetyl-CoA:phosphate acetyltransferase (rxn00173_c0), EC 2.3.1.8
   Phosphate + Acetyl-CoA ⇌ CoA + Acetylphosphate  (cytosol)
   Genes: QQR11661_1
   KEGG R00230; MetaNetX MNXR103319

23. ATP:D-fructose 6-phosphotransferase (rxn00547_c0), EC 2.7.1.4
   ATP + D-Fructose → H+ + ADP + D-fructose-6-phosphate  (cytosol)
   Genes: QQR11911_1
   KEGG R00760; MetaNetX MNXR106668

24. Glycerol:NAD+ oxidoreductase (rxn00763_c0), EC 1.1.1.1
   NAD + Glycerol ⇌ H+ + NADH + D-Glyceraldehyde  (cytosol)
   Genes: QQR11613_1 or QQR13436_1 or QQR13508_1
   KEGG R01036; MetaNetX MNXR95709

25. butanal:NAD+ oxidoreductase (CoA-acylating) (rxn00869_c0), EC 1.2.1.10
   NAD + CoA + Butanal ⇌ H+ + NADH + Butyryl-CoA  (cytosol)
   Genes: QQR11613_1
   KEGG R01172; MetaNetX MNXR96320

26. 2,3-bisphospho-D-glycerate 2-phosphohydrolase (rxn01104_c0), EC 5.4.2.11, 3.1.3.13
   H2O + DPG → Phosphate + 2 H+ + 3-Phosphoglycerate  (cytosol)
   Genes: QQR11028_1

27. ATP:3-phospho-D-glycerate 1-phosphotransferase (rxn01100_c0), EC 2.7.2.3
   ATP + 3-Phosphoglycerate ⇌ ADP + 1,3-Bisphospho-D-glycerate  (cytosol)
   Genes: QQR12479_1
   KEGG R01512; MetaNetX MNXR102538

28. D-Glyceraldehyde-3-phosphate:NAD+ oxidoreductase(phosphorylating) (rxn00781_c0), EC 1.2.1.12
   Phosphate + NAD + Glyceraldehyde3-phosphate ⇌ H+ + NADH + 1,3-Bisphospho-D-glycerate  (cytosol)
   Genes: QQR12153_1 or QQR12480_1
   KEGG R01061; MetaNetX MNXR100040

29. 2-Phospho-D-glycerate 2,3-phosphomutase (rxn01106_c0), EC 5.4.2.11, 3.1.3.13
   2-Phospho-D-glycerate ⇌ 3-Phosphoglycerate  (cytosol)
   Genes: QQR11028_1
   KEGG R01518; MetaNetX MNXR102547

30. D-Ribulose-5-phosphate 3-epimerase (rxn01116_c0), EC 5.1.3.1
   D-Ribulose5-phosphate ⇌ D-Xylulose5-phosphate  (cytosol)
   Genes: QQR13218_1
   KEGG R01529; MetaNetX MNXR104083

31. D-Xylulose 5-phosphate D-glyceraldehyde-3-phosphate-lyase (adding phosphate; acetyl-phosphate-forming) (rxn01187_c0), EC 4.1.2.9
   Phosphate + D-Xylulose5-phosphate → H2O + Acetylphosphate + Glyceraldehyde3-phosphate  (cytosol)
   KEGG R01621; MetaNetX MNXR107093

32. ATP:beta-D-glucose 6-phosphotransferase (rxn01169_c0), EC 2.7.1.1, 2.7.1.2
   beta-D-Glucose + ATP → H+ + ADP + beta-D-Glucose 6-phosphate  (cytosol)
   Genes: QQR11134_1
   KEGG R01600; MetaNetX MNXR107081

33. Retinol:NAD+ oxidoreductase (rxn01530_c0), EC 1.1.1.1
   NAD + Retinol ⇌ H+ + NADH + Retinal  (cytosol)
   Genes: QQR11613_1
   KEGG R02124; MetaNetX MNXR103439

34. Propane-1,3-diol:NAD+ 1-oxidoreductase (rxn01710_c0), EC 1.1.1.1
   H+ + NADH + Propanal ⇌ NAD + Optal  (cytosol)
   Genes: QQR11613_1
   KEGG R02377; MetaNetX MNXR95727

35. Phenylethylalcohol:NAD+ oxidoreductase (rxn01902_c0), EC 1.1.1.1
   NAD + 2-phenylethanol ⇌ H+ + NADH + alpha-Tolualdehyde  (cytosol)
   Genes: QQR11613_1
   KEGG R02611; MetaNetX MNXR95722

36. 3-Mercaptolactate:NAD+ oxidoreductase (rxn02228_c0), EC 1.1.1.27
   NAD + 3-Mercaptolactate ⇌ H+ + NADH + Mercaptopyruvate  (cytosol)
   Genes: QQR13465_1
   KEGG R03104; MetaNetX MNXR107949

37. 3-Phospho-D-erythronate hydro-lyase (rxn02936_c0), EC 4.2.1.11
   3-Phospho-D-erythronate ⇌ H2O + Phosphoenol-4-deoxy-3-tetrulosonate  (cytosol)
   Genes: QQR12477_1
   KEGG R04206; MetaNetX MNXR108733

38. 4-Hydroxyphenylethanol:NAD+ oxidoreductase (rxn02996_c0), EC 1.1.1.1
   NAD + Tyrosol ⇌ H+ + NADH + 4-Hydroxyphenylacetaldehyde  (cytosol)
   Genes: QQR11613_1
   KEGG R04304; MetaNetX MNXR108795

39. rxn03282 (rxn03282_c0), EC 1.1.1.1
   NAD + 5beta-Cholestane-3alpha,7alpha,26-triol ⇌ H+ + NADH + 3alpha,7alpha-Dihydroxy-5beta-cholestan-26-al  (cytosol)
   Genes: QQR11613_1
   KEGG R04805; MetaNetX MNXR109129

40. 3,4-Dihydroxyphenylethyleneglycol:NAD+ oxidoreductase (rxn03333_c0), EC 1.1.1.1
   NAD + 3,4-Dihydroxyphenylethyleneglycol ⇌ H+ + NADH + 3,4-Dihydroxymandelaldehyde  (cytosol)
   Genes: QQR11613_1
   KEGG R04880; MetaNetX MNXR94833

41. 3-Methylbutanol:NAD(P) oxidoreductase (rxn03955_c0), EC 1.1.1.1
   NAD + Isoamyl alcohol ⇌ H+ + NADH + 3-Methylbutanal  (cytosol)
   Genes: QQR11613_1
   MetaNetX MNXR95720

42. 1-hydroxymethylnaphthalene:NAD+ oxidoreductase (rxn04726_c0), EC 1.1.1.1
   NAD + 1-Naphthalenemethanol ⇌ H+ + NADH + 1-Naphthaldehyde  (cytosol)
   Genes: QQR11613_1
   KEGG R06917; MetaNetX MNXR110642

43. (2-naphthyl)methanol:NAD+ oxidoreductase (rxn04736_c0), EC 1.1.1.1
   NAD + (2-Naphthyl)methanol ⇌ H+ + NADH + 2-Naphthaldehyde  (cytosol)
   Genes: QQR11613_1
   KEGG R06927; MetaNetX MNXR110652

44. Trichloroethanol:NAD+ oxidoreductase (rxn04908_c0), EC 1.1.1.1
   H+ + NADH + Chloral hydrate → H2O + NAD + Trichloroethanol  (cytosol)
   Genes: QQR11613_1
   KEGG R07105; MetaNetX MNXR110813

45. alcophosphamide:NAD+ oxidoreductase (rxn11809_c0), EC 1.1.1.1
   H+ + NADH + Aldophosphamide ⇌ NAD + Alcophosphamide  (cytosol)
   Genes: QQR11613_1
   KEGG R08281; MetaNetX MNXR111836

46. 2-phenyl-1,3-propanediol monocarbamate:NAD+ oxidoreductase (rxn11834_c0), EC 1.1.1.1
   NAD + 2-Phenyl-1,3-propanediol monocarbamate ⇌ H+ + NADH + 3-Carbamoyl-2-phenylpropionaldehyde  (cytosol)
   Genes: QQR11613_1
   KEGG R08306; MetaNetX MNXR111858

47. 4-hydroxy-5-phenyltetrahydro-1,3-oxazin-2-one:NAD+ oxidoreductase (rxn11838_c0), EC 1.1.1.1
   NAD + 4-Hydroxy-5-phenyltetrahydro-1,3-oxazin-2-one ⇌ H+ + NADH + 5-Phenyl-1,3-oxazinane-2,4-dione  (cytosol)
   Genes: QQR11613_1
   KEGG R08310; MetaNetX MNXR111862

48. trans-3-Chloro-2-propene-1-ol:NAD+ oxidoreductase (rxn14054_c0), EC 1.1.1.1
   NAD + trans-3-Chloro-2-propene-1-ol ⇌ H+ + NADH + 3-Chloroallyl aldehyde  (cytosol)
   Genes: QQR11613_1
   KEGG R05233; MetaNetX MNXR109409

49. cis-3-Chloro-2-propene-1-ol:NAD+ oxidoreductase (rxn14089_c0), EC 1.1.1.1
   NAD + cis-3-Chloro-2-propene-1-ol ⇌ H+ + NADH + cis-3-Chloroallyl aldehyde  (cytosol)
   Genes: QQR11613_1
   KEGG R05234; MetaNetX MNXR109410

50. ATP:D-fructose 6-phosphotransferase (rxn15081_c0), EC 2.7.1.4
   ATP + D-Fructose → H+ + ADP + 6-O-phosphonato-beta-D-fructofuranose  (cytosol)
   Genes: QQR11911_1

51. alpha-D-Glucose 6-phosphate ketol-isomerase (rxn15364_c0), EC 5.3.1.9
   6-O-phosphonato-alpha-D-glucopyranose ⇌ 6-O-phosphonato-beta-D-fructofuranose  (cytosol)
   Genes: QQR12115_1

52. ATP:alpha-D-glucose 6-phosphotransferase (rxn15249_c0), EC 2.7.1.1, 2.7.1.2
   ATP + ALPHA-D-GLUCOSE → H+ + ADP + 6-O-phosphonato-alpha-D-glucopyranose  (cytosol)
   Genes: QQR11134_1

53. ATP:D-fructose 6-phosphotransferase (rxn15435_c0), EC 2.7.1.4
   ATP + FRUCTOSE → H+ + ADP + 6-O-phosphonato-beta-D-fructofuranose  (cytosol)
   Genes: QQR11911_1